Path2Models BMID000000142810: Reactions with no subsystem
Organism: Thermus thermophilus (strain SG0.5JP17-16)
23 reactions and 37 genes.

- AH2 + fumarate(2-) ⇌ succinate(2-) + an oxidized electron acceptor in the intracellular. succinate:acceptor oxidoreductase (EC 1.3.99.1), encoded by Ththe16_1465 or Ththe16_1466 or Ththe16_1467 or Ththe16_1468.
- H(+) + thioredoxin + trioxidosulfanidosulfate(1-) + O-acetyl-L-serine zwitterion ⇌ thioredoxin disulfide + acetate + L-cysteine zwitterion + HSO(3)(-) in the intracellular. O3-acetyl-L-serine:thiosulfate 2-amino-2-carboxyethyltransferase (reducing, L-cysteine-forming) (EC 2.5.1.47, 2.5.1.49, 4.2.99.8), encoded by Ththe16_0030 or Ththe16_0767 or Ththe16_1168.
- citrate ⇌ acetate + oxaloacetate in the intracellular. citrate oxaloacetate-lyase (forming acetate from the pro-S carboxymethyl group of citrate) (EC 4.1.3.6), encoded by Ththe16_1354.
- H2O + cystathionine ⇌ homocysteine zwitterion + NH4(+) + pyruvate in the intracellular. Cystathionine L-homocysteine-lyase (deaminating) (EC 4.4.1.8), encoded by Ththe16_1640.
- pyruvate + 2-Hydroxyethyl-ThPP ⇌ H(+) + 2-acetyllactate + Thiamine diphosphate in the intracellular. 2-Acetolactate pyruvate-lyase (carboxylating) (EC 2.2.1.6), encoded by Ththe16_1226 or Ththe16_1227.
- CoA + pyruvate + NAD(+) ⇌ NADH(2-) + CO(2) + acetyl-CoA(4-) in the intracellular. pyruvate:NAD+ 2-oxidoreductase (CoA-acetylating) (EC 1.2.1.-, 1.2.1.51, 1.2.4.1, 1.8.1.4, 2.3.1.12), encoded by Ththe16_0098 or Ththe16_0157 or Ththe16_0158 or Ththe16_0206 or Ththe16_0207 or Ththe16_0927 or Ththe16_0928.
- acetyl-CoA(4-) + Carboxybiotin-carboxyl-carrier protein ⇌ malonyl-CoA(5-) + Holo-[carboxylase] in the intracellular. Acetyl-CoA:carbon-dioxide ligase (ADP-forming) (EC 6.4.1.2), encoded by Ththe16_1132 or Ththe16_1133 or Ththe16_1784 or Ththe16_1785.
- ATP + bicarbonate + Holo-[carboxylase] ⇌ Carboxybiotin-carboxyl-carrier protein + ADP + phosphate in the intracellular. biotin-carboxyl-carrier-protein:carbon-dioxide ligase (ADP-forming) (EC 6.3.4.14), encoded by Ththe16_1132 or Ththe16_1133 or Ththe16_1784 or Ththe16_1785.
- H(+) + 3-methyl-2-oxobutanoate + Enzyme N6-(lipoyl)lysine ⇌ CO(2) + [Dihydrolipoyllysine-residue (2-methylpropanoyl)transferase] S-(2-methylpropanoyl)dihydrolipoyllysine in the intracellular. 3-methyl-2-oxobutanoate:[dihydrolipoyllysine-residue (2-methylpropanoyl)transferase] lipoyllysine 2-oxidoreductase (decarboxylating, acceptor-2-methylpropanoylating) (EC 1.2.4.4), encoded by Ththe16_0161 or Ththe16_0162.
- H(+) + (S)-3-methyl-2-oxovalerate + Enzyme N6-(lipoyl)lysine ⇌ CO(2) + [Dihydrolipoyllysine-residue (2-methylpropanoyl)transferase] S-(2-methylbutanoyl)dihydrolipoyllysine in the intracellular. (S)-3-Methyl-2-oxopentanoate:[dihydrolipoyllysine-residue (2-methylpropanoyl)transferase] lipoyllysine 2-oxidoreductase (decarboxylating, acceptor-2-methylpropanoylating) (EC 1.2.4.4), encoded by Ththe16_0161 or Ththe16_0162.
- H(+) + 4-methyl-2-oxopentanoate + Enzyme N6-(lipoyl)lysine ⇌ CO(2) + [Dihydrolipoyllysine-residue (2-methylpropanoyl)transferase] S-(3-methylbutanoyl)dihydrolipoyllysine in the intracellular. 4-methyl-2-oxopentanoate:[dihydrolipoyllysine-residue (2-methylpropanoyl)transferase] lipoyllysine 2-oxidoreductase (decarboxylating, acceptor-2-methylpropanoylating) (EC 1.2.4.4), encoded by Ththe16_0161 or Ththe16_0162.
- CoA + 2-oxoglutarate + NAD(+) ⇌ NADH(2-) + CO(2) + succinyl-CoA(5-) in the intracellular. 2-Oxoglutarate dehydrogenase complex (EC 1.2.1.52, 1.2.4.2, 1.8.1.4, 2.3.1.61), encoded by Ththe16_0096 or Ththe16_0097 or Ththe16_0098 or Ththe16_0157 or Ththe16_1954 or Ththe16_1955.
- 2 H(+) + 2-oxoglutarate + Enzyme N6-(lipoyl)lysine ⇌ CO(2) + [Dihydrolipoyllysine-residue succinyltransferase] S-succinyldihydrolipoyllysine in the intracellular. 2-oxoglutarate:[dihydrolipoyllysine-residue succinyltransferase]-lipoyllysine 2-oxidoreductase (decarboxylating, acceptor-succinylating) (EC 1.2.4.2), encoded by Ththe16_0096 or Ththe16_0097 or Ththe16_0098 or Ththe16_0157 or Ththe16_1954 or Ththe16_1955.
- H(+) + oxalo-glutarate ⇌ CO(2) + 2-oxoadipate(2-) in the intracellular. (1R,2S)-1-hydroxybutane-1,2,4-tricarboxylate:NAD+ oxidoreductase (decarboxylating) (EC 1.1.1.87), encoded by Ththe16_1388.
- NAD(+) + (2R,3S)-3-isopropylmalate(2-) ⇌ NADH(2-) + CO(2) + 4-methyl-2-oxopentanoate in the intracellular. RXN-13158.c (EC 1.1.1.85), encoded by Ththe16_1246.
- H(+) + NADH(2-) + oxalo-glutarate ⇌ NAD(+) + (1R,2S)-homoisocitrate in the intracellular. (1R,2S)-1-hydroxybutane-1,2,4-tricarboxylate:NAD+ oxidoreductase (decarboxylating) (EC 1.1.1.155, 1.1.1.87), encoded by Ththe16_1388.
- (1R,2S)-homoisocitrate ⇌ (2R)-homocitrate in the intracellular. (R)-2-hydroxybutane-1,2,4-tricarboxylate hydro-lyase [(1R,2S)-1-hydroxybutane-1,2,4-tricarboxylate-forming] (EC 4.2.1.114), encoded by Ththe16_1910 or Ththe16_1911.
- 3 H(+) + 2 NADH(2-) + L-histidine zwitterion ⇌ L-histidinol(1+) + H2O + 2 NAD(+) in the intracellular. L-Histidinol:NAD+ oxidoreductase (EC 1.1.1.23), encoded by Ththe16_0733.
- isocitrate(3-) ⇌ citrate in the intracellular. citrate hydroxymutase (EC 4.2.1.3), encoded by Ththe16_0737.
- (2S)-2-isopropylmalate(2-) ⇌ (2R,3S)-3-isopropylmalate(2-) in the intracellular. 3-isopropylmalate dehydratase (EC 4.2.1.33), encoded by Ththe16_1244 or Ththe16_1245.
- glycine + L-tyrosine zwitterion + L-aspartate(1-) + L-lysinium(1+) + L-threonine zwitterion + L-isoleucine zwitterion + L-leucine zwitterion + L-valine zwitterion + L-argininium(1+) + L-asparagine zwitterion + glutamate(1-) + L-glutamine zwitterion + L-proline + L-histidine zwitterion + L-alanine zwitterion + L-serine + L-cysteine zwitterion + L-methionine zwitterion + L-phenylalanine + L-tryptophan zwitterion + AMP + GMP(3-) + CMP + UMP(2-) + dAMP + dGMP(2-) + dCMP(2-) + dTMP + glycogen + ATP → ADP + phosphate + biomass in the biomass. BIOMASS_REACTION, no gene assigned.
- 2-iminoacetate + C15815 + L-tyrosine zwitterion ⇌ 4-methyl-5-(2-phosphonatooxyethyl)thiazole(2-) in the intracellular. R07465, encoded by Ththe16_0678.
- 4-methyl-5-(2-phosphonatooxyethyl)thiazole(2-) ⇌ C15815 + 1-deoxy-D-xylulose 5-phosphate(2-) + L-tyrosine zwitterion in the intracellular. R07464, encoded by Ththe16_0678.

Genes: Ththe16_1465, Ththe16_1466, Ththe16_1467, Ththe16_1468, Ththe16_1132, Ththe16_1133, Ththe16_1784, Ththe16_1785, Ththe16_0030, Ththe16_0767, Ththe16_1168, Ththe16_1226, Ththe16_1227, Ththe16_0678, Ththe16_1640, Ththe16_0161, Ththe16_0162, Ththe16_0737, Ththe16_0098, Ththe16_0157, Ththe16_0158, Ththe16_0206, Ththe16_0207, Ththe16_0927, Ththe16_0928, Ththe16_0096, Ththe16_0097, Ththe16_1954, Ththe16_1955, Ththe16_1354, Ththe16_1388, Ththe16_1910, Ththe16_1911, Ththe16_1246, Ththe16_1244, Ththe16_1245, Ththe16_0733